Pathway: Nitrogen cycle - Staphylococcus aureus subsp. aureus ST398 (MRSA)
KEGG pathway sug01310
Organism: Staphylococcus aureus subsp. aureus ST398 (MRSA) (Prokaryotes > Bacteria > Bacilli > Staphylococcus)
Derived from the reference map by orthology, which does not show that the pathway is active here.
Class: Pathway map

Dissimilatory nitrate reduction, nitrate => ammonia (module M00530, partly present)
(1) Nitrate => Nitrite. Nitrite + Acceptor + H2O <=> Nitrate + Reduced acceptor (R00798, EC 1.7.99.-). Catalysed by nitrate reductase / nitrite oxidoreductase, alpha subunit: SAPIG2450; nitrate reductase / nitrite oxidoreductase, beta subunit: narH (SAPIG2449); nitrate reductase gamma subunit: narI (SAPIG2447). Alternatively: Nitrate + Hydroquinone <=> Nitrite + Quinone + H2O (R09497, EC 1.7.5.1). Catalysed by nitrate reductase / nitrite oxidoreductase, alpha subunit: SAPIG2450; nitrate reductase / nitrite oxidoreductase, beta subunit: narH; nitrate reductase gamma subunit: narI.
(2) Nitrite => Ammonia. Ammonia + 3 NAD+ + 2 H2O <=> Nitrite + 3 NADH + 3 H+ (R00787, EC 1.7.1.4). Catalysed by nitrite reductase [NAD(P)H] small subunit: nirD (SAPIG2452); nitrite reductase [NAD(P)H] large subunit: nirB (SAPIG2453).

Further reactions
Nitric oxide => Nitrous oxide. 2 Nitric oxide + 2 Ferrocytochrome c + 2 H+ <=> Nitrous oxide + 2 Ferricytochrome c + H2O (R00294, EC 1.7.2.5). Catalysed by nitric oxide reductase subunit B: SAPIG0277.
